One subsystem of SRR9222056.asm1 (Gibbons-Lab/2021_microbiome_course_data), a genome-scale metabolic model of an organism or community that the file does not name: 8 reactions and 5 genes.
The model file names no subsystems; reactions are grouped by the subsystem or pathway that their identifiers have in BiGG, VMH, KEGG or MetaCyc, so a group may be only a fragment of its pathway.

1. Adenosylcobinamide-phosphate synthase, EC 6.3.1.10
   Adenosyl-cobyric acid + 1-Aminopropan-2-ol + ATP => Adenosyl cobinamide + ADP + H+ + Phosphate  (cytosol)
   Genes: k79_103_59 or (k79_103_59 and k79_103_60)

2. Adenosylcobinamide-phosphate synthase, EC 6.3.1.10
   Adenosyl-cobyric acid + D-1-Aminopropan-2-ol O-phosphate + ATP => Adenosyl cobinamide phosphate + ADP + H+ + Phosphate  (cytosol)
   Genes: k79_103_59 or (k79_103_59 and k79_103_60)

3. Hydroxymethylpyrimidine kinase (CTP)
   4-Amino-5-hydroxymethyl-2-methylpyrimidine + CTP => 4-Amino-2-methyl-5-phosphomethylpyrimidine + CDP + H+  (cytosol)
   Genes: k79_147_23

4. Hydroxymethylpyrimidine kinase (UTP)
   4-Amino-5-hydroxymethyl-2-methylpyrimidine + UTP => 4-Amino-2-methyl-5-phosphomethylpyrimidine + H+ + UDP  (cytosol)
   Genes: k79_147_23

5. Hydroxymethylpyrimidine kinase (GTP)
   4-Amino-5-hydroxymethyl-2-methylpyrimidine + GTP => 4-Amino-2-methyl-5-phosphomethylpyrimidine + GDP + H+  (cytosol)
   Genes: k79_147_23

6. 5,10-methylenetetrahydrofolate reductase (FADH2), EC 1.7.99.5
   FADH2 + H+ + 5,10-Methylenetetrahydrofolate => 5-Methyltetrahydrofolate + FAD  (cytosol)

7. Phosphopantothenate-cysteine ligase, EC 6.3.2.5
   D-4'-Phosphopantothenate + CTP + L-Cysteine => N-((R)-4-Phosphopantothenoyl)-L-cysteine + CDP + H+ + Phosphate  (cytosol)
   Genes: k79_78_10

8. Protoporphyrinogen oxidase (anaerobic, FAD)
   3 FAD + Protoporphyrinogen IX => 3 FADH2 + Protoporphyrin  (cytosol)
   Genes: k79_158_34

Subsystem: Vitamins and Cofactor Biosynthesis